Lactobacillus reuteri strain 111l (Tjmoutinho/Lactobacillus): Amino sugar and nucleotide sugar metabolism
Organism: Limosilactobacillus reuteri
12 reactions and 14 genes.
The model file names no subsystems; reactions are grouped by the subsystem or pathway that their identifiers have in BiGG, VMH, KEGG or MetaCyc, so a group may be only a fragment of its pathway.

- CDPparatose ⇌ CDPtyvelose in the cytosol. CDP-3,6-dideoxy-D-glucose 2-epimerase (EC 5.1.3.10), encoded by 1598_._331_._peg_._423 or 1598_._331_._peg_._747.
- N-Acetyl-D-glucosamine 6-phosphate ⇌ N-Acetyl-D-glucosamine1-phosphate in the cytosol. N-Acetyl-D-glucosamine 1-phosphate 1,6-phosphomutase (EC 5.4.2.3), encoded by 1598_._331_._peg_._1183 or 1598_._331_._peg_._2071 or 1598_._331_._peg_._514.
- UTP + N-Acetyl-D-glucosamine1-phosphate ⇌ PPi + UDP-N-acetylglucosamine in the cytosol. UTP:N-acetyl-alpha-D-glucosamine-1-phosphate uridylyltransferase (EC 2.7.7.23), encoded by 1598_._331_._peg_._2259 and 1598_._331_._peg_._2259.
- H2O + UDP-N-acetylglucosamine → UDP + N-Acetyl-D-mannosamine in the cytosol. UDP-N-acetyl-D-glucosamine 2-epimerase (EC 3.2.1.183, 5.1.3.14), encoded by 1598_._331_._peg_._423 or 1598_._331_._peg_._747.
- UDP-N-acetylglucosamine ⇌ UDP-N-acetyl-D-galactosamine in the cytosol. UDP-N-acetyl-D-glucosamine 4-epimerase (EC 5.1.3.2, 5.1.3.7), encoded by 1598_._331_._peg_._1071.
- UDP-N-acetylglucosamine ⇌ UDP-N-acetyl-D-mannosamine in the cytosol. UDP-N-acetyl-D-glucosamine 2-epimerase (EC 5.1.3.14), encoded by 1598_._331_._peg_._423 or 1598_._331_._peg_._747.
- UDP-N-acetylglucosamine + Phosphoenolpyruvate ⇌ Phosphate + UDP-N-acetylglucosamine enolpyruvate in the cytosol. Phosphoenolpyruvate:UDP-N-acetyl-D-glucosamine 1-carboxyvinyl-transferase (EC 2.5.1.7), encoded by 1598_._331_._peg_._1765 or 1598_._331_._peg_._2250.
- NADP + UDP-MurNAc ⇌ NADPH + H+ + UDP-N-acetylglucosamine enolpyruvate in the cytosol. UDP-N-acetylmuramate:NADP+ oxidoreductase (EC 1.1.1.158, 1.3.1.98), encoded by 1598_._331_._peg_._522.
- Acetyl-CoA + D-Glucosamine1-phosphate → CoA + H+ + N-Acetyl-D-glucosamine1-phosphate in the cytosol. Acetyl-CoA:D-glucosamine-1-phosphate N-acetyltransferase (EC 2.3.1.157), encoded by 1598_._331_._peg_._2259 and 1598_._331_._peg_._2259.
- ATP + D-Galacturonate ⇌ ADP + H+ + D-Galacturonate 1-phosphate in the cytosol. ATP:D-galacturonate 1-phosphotransferase (EC 2.7.1.44), encoded by 1598_._331_._peg_._1361.
- D-Glucosamine1-phosphate ⇌ D-Glucosamine phosphate in the cytosol. D-Glucosamine 1-phosphate 1,6-phosphomutase (EC 5.4.2.10), encoded by 1598_._331_._peg_._1831 or 1598_._331_._peg_._552.
- H2O + D-Glucosamine phosphate → NH3 + D-fructose-6-phosphate in the cytosol. D-glucosamine-6-phosphate aminohydrolase (ketol isomerizing) (EC 3.5.99.6), encoded by 1598_._331_._peg_._1585.

Genes: 1598_._331_._peg_._423, 1598_._331_._peg_._747, 1598_._331_._peg_._1071, 1598_._331_._peg_._1183, 1598_._331_._peg_._2071, 1598_._331_._peg_._514, 1598_._331_._peg_._1585, 1598_._331_._peg_._522, 1598_._331_._peg_._1765, 1598_._331_._peg_._2250, 1598_._331_._peg_._2259, 1598_._331_._peg_._1361, 1598_._331_._peg_._1831, 1598_._331_._peg_._552